Pathway: Biosynthesis of cofactors - Staphylococcus taiwanensis
KEGG pathway stas01240
Organism: Staphylococcus taiwanensis (Prokaryotes > Bacteria > Bacilli > Staphylococcus)
Genes are placed on KEGG's reference pathway by orthology. The organism may not use every step.
Class: Pathway map

## Riboflavin biosynthesis, plants and bacteria, GTP => riboflavin/FMN/FAD (module M00125, complete in this genome)
1. GTP => 2,5-Diamino-6-(5-phospho-D-ribosylamino)pyrimidin-4(3H)-one. GTP + 4 H2O <=> Formate + 2,5-Diamino-6-(5-phospho-D-ribosylamino)pyrimidin-4(3H)-one + 2 Orthophosphate (R00425, EC 3.5.4.25). Catalysed by 3,4-dihydroxy 2-butanone 4-phosphate synthase / GTP cyclohydrolase II: ribB (HYI43_05330).
2. 2,5-Diamino-6-(5-phospho-D-ribosylamino)pyrimidin-4(3H)-one => 5-Amino-6-(5'-phosphoribosylamino)uracil. 2,5-Diamino-6-(5-phospho-D-ribosylamino)pyrimidin-4(3H)-one + H2O <=> 5-Amino-6-(5'-phosphoribosylamino)uracil + Ammonia (R03459, EC 3.5.4.26). Catalysed by diaminohydroxyphosphoribosylaminopyrimidine deaminase / 5-amino-6-(5-phosphoribosylamino)uracil reductase: ribD (HYI43_05320).
3. 5-Amino-6-(5'-phosphoribosylamino)uracil => 5-Amino-6-(5'-phospho-D-ribitylamino)uracil. 5-Amino-6-(5'-phospho-D-ribitylamino)uracil + NADP+ <=> 5-Amino-6-(5'-phosphoribosylamino)uracil + NADPH + H+ (R03458, EC 1.1.1.193). Catalysed by diaminohydroxyphosphoribosylaminopyrimidine deaminase / 5-amino-6-(5-phosphoribosylamino)uracil reductase: ribD.
4. 5-Amino-6-(5'-phospho-D-ribitylamino)uracil => 5-Amino-6-(1-D-ribitylamino)uracil. 5-Amino-6-(5'-phospho-D-ribitylamino)uracil + H2O <=> 5-Amino-6-(1-D-ribitylamino)uracil + Orthophosphate (R07280, EC 3.1.3.104). Catalysed by 5-amino-6-(5-phospho-D-ribitylamino)uracil phosphatase: HYI43_09260.
5. New starting compound: D-Ribulose 5-phosphate => L-3,4-Dihydroxybutan-2-one 4-phosphate. D-Ribulose 5-phosphate <=> L-3,4-Dihydroxybutan-2-one 4-phosphate + Formate (R07281, EC 4.1.99.12). Catalysed by 3,4-dihydroxy 2-butanone 4-phosphate synthase / GTP cyclohydrolase II: ribB.
6. 5-Amino-6-(1-D-ribitylamino)uracil + L-3,4-Dihydroxybutan-2-one 4-phosphate => 6,7-Dimethyl-8-(D-ribityl)lumazine. 5-Amino-6-(1-D-ribitylamino)uracil + L-3,4-Dihydroxybutan-2-one 4-phosphate <=> 6,7-Dimethyl-8-(D-ribityl)lumazine + 2 H2O + Orthophosphate (R04457, EC 2.5.1.78). Catalysed by 6,7-dimethyl-8-ribityllumazine synthase: HYI43_05335.
7. 6,7-Dimethyl-8-(D-ribityl)lumazine => Riboflavin. 2 6,7-Dimethyl-8-(D-ribityl)lumazine <=> Riboflavin + 5-Amino-6-(1-D-ribitylamino)uracil (R00066, EC 2.5.1.9). Catalysed by riboflavin synthase: HYI43_05325.
8. Riboflavin => FMN. ATP + Riboflavin <=> ADP + FMN (R00549, EC 2.7.1.26). Catalysed by riboflavin kinase / FMN adenylyltransferase: ribF (HYI43_07610).
9. FMN => FAD. ATP + FMN <=> Diphosphate + FAD (R00161, EC 2.7.7.2). Catalysed by riboflavin kinase / FMN adenylyltransferase: ribF.

## Menaquinone biosynthesis, chorismate (+ polyprenyl-PP) => menaquinol (module M00116, complete in this genome)
1. Chorismate <=> Isochorismate (R01717, EC 5.4.4.2). Catalysed by menaquinone-specific isochorismate synthase: HYI43_08990.
2. Isochorismate => 2-Succinyl-5-enolpyruvyl-6-hydroxy-3-cyclohexene-1-carboxylate. Isochorismate + 2-Oxoglutarate <=> 2-Succinyl-5-enolpyruvyl-6-hydroxy-3-cyclohexene-1-carboxylate + CO2 (R08165, EC 2.2.1.9). Catalysed by 2-succinyl-5-enolpyruvyl-6-hydroxy-3-cyclohexene-1-carboxylate synthase: menD (HYI43_08985).
3. 2-Succinyl-5-enolpyruvyl-6-hydroxy-3-cyclohexene-1-carboxylate => (1R,6R)-6-Hydroxy-2-succinylcyclohexa-2,4-diene-1-carboxylate. 2-Succinyl-5-enolpyruvyl-6-hydroxy-3-cyclohexene-1-carboxylate <=> (1R,6R)-6-Hydroxy-2-succinylcyclohexa-2,4-diene-1-carboxylate + Pyruvate (R08166, EC 4.2.99.20). Catalysed by 2-succinyl-6-hydroxy-2,4-cyclohexadiene-1-carboxylate synthase: menH (HYI43_08980).
4. (1R,6R)-6-Hydroxy-2-succinylcyclohexa-2,4-diene-1-carboxylate => 2-Succinylbenzoate. 2-Succinylbenzoate + H2O <=> (1R,6R)-6-Hydroxy-2-succinylcyclohexa-2,4-diene-1-carboxylate (R04031, EC 4.2.1.113). Catalysed by o-succinylbenzoate synthase: menC (HYI43_05230).
5. 2-Succinylbenzoate => 2-Succinylbenzoyl-CoA. ATP + 2-Succinylbenzoate + CoA <=> AMP + Diphosphate + 2-Succinylbenzoyl-CoA (R04030, EC 6.2.1.26). Catalysed by o-succinylbenzoate---CoA ligase: menE (HYI43_05225).
6. 2-Succinylbenzoyl-CoA => 1,4-Dihydroxy-2-naphthoyl-CoA. 2-Succinylbenzoyl-CoA <=> 1,4-Dihydroxy-2-naphthoyl-CoA + H2O (R07263, EC 4.1.3.36). Catalysed by naphthoate synthase: menB (HYI43_08975).
7. 1,4-Dihydroxy-2-naphthoyl-CoA => 1,4-Dihydroxy-2-naphthoate. 1,4-Dihydroxy-2-naphthoyl-CoA + H2O <=> 1,4-Dihydroxy-2-naphthoate + CoA (R07262, EC 3.1.2.28). Catalysed by 1,4-dihydroxy-2-naphthoyl-CoA hydrolase: HYI43_09400.
8. 1,4-Dihydroxy-2-naphthoate + all-trans-Polyprenyl diphosphate => Demethylmenaquinol. all-trans-Polyprenyl diphosphate + 1,4-Dihydroxy-2-naphthoate <=> Demethylmenaquinol + Diphosphate + CO2 (R10757, EC 2.5.1.74). Catalysed by 1,4-dihydroxy-2-naphthoate polyprenyltransferase: HYI43_08995.
9. Demethylmenaquinol => Menaquinol. Demethylmenaquinol + S-Adenosyl-L-methionine <=> Menaquinol + S-Adenosyl-L-homocysteine (R09736, EC 2.1.1.163). Catalysed by demethylmenaquinone methyltransferase / 2-methoxy-6-polyprenyl-1,4-benzoquinol methylase: HYI43_06705.

## Tetrahydrofolate biosynthesis, GTP => THF (module M00126, complete in this genome)
1. GTP => Formamidopyrimidine nucleoside triphosphate. GTP + H2O <=> Formamidopyrimidine nucleoside triphosphate (R00428, EC 3.5.4.16). Catalysed by GTP cyclohydrolase IB: HYI43_10910.
2. Formamidopyrimidine nucleoside triphosphate => 2,5-Diaminopyrimidine nucleoside triphosphate. Formamidopyrimidine nucleoside triphosphate + H2O <=> 2,5-Diaminopyrimidine nucleoside triphosphate + Formate (R05046, EC 3.5.4.16). Catalysed by GTP cyclohydrolase IB: HYI43_10910.
3. 2,5-Diaminopyrimidine nucleoside triphosphate <=> 2,5-Diamino-6-(5'-triphosphoryl-3',4'-trihydroxy-2'-oxopentyl)-amino-4-oxopyrimidine (R05048, EC 3.5.4.16). Catalysed by GTP cyclohydrolase IB: HYI43_10910.
4. 2,5-Diamino-6-(5'-triphosphoryl-3',4'-trihydroxy-2'-oxopentyl)-amino-4-oxopyrimidine => 7,8-Dihydroneopterin 3'-triphosphate. 7,8-Dihydroneopterin 3'-triphosphate + H2O <=> 2,5-Diamino-6-(5'-triphosphoryl-3',4'-trihydroxy-2'-oxopentyl)-amino-4-oxopyrimidine (R04639, EC 3.5.4.16). Catalysed by GTP cyclohydrolase IB: HYI43_10910.
5. 7,8-Dihydroneopterin 3'-triphosphate => Dihydroneopterin phosphate. Reaction R04638. No gene is listed for this step.
6. Dihydroneopterin phosphate => 7,8-Dihydroneopterin. Reaction R04621. No gene is listed for this step.
Alternative to steps 5-6: 7,8-Dihydroneopterin 3'-triphosphate => 7,8-Dihydroneopterin. 7,8-Dihydroneopterin 3'-triphosphate + 3 H2O <=> 7,8-Dihydroneopterin + 3 Orthophosphate (R04620, EC 3.1.3.1). Catalysed by alkaline phosphatase: HYI43_01810.
7. 7,8-Dihydroneopterin => 6-(Hydroxymethyl)-7,8-dihydropterin. 7,8-Dihydroneopterin <=> Glycolaldehyde + 6-(Hydroxymethyl)-7,8-dihydropterin (R03504, EC 4.1.2.25). Catalysed by 7,8-dihydroneopterin aldolase/epimerase/oxygenase: folB (HYI43_11410).
8. 6-(Hydroxymethyl)-7,8-dihydropterin => 6-Hydroxymethyl-7,8-dihydropterin diphosphate. ATP + 6-(Hydroxymethyl)-7,8-dihydropterin <=> AMP + 6-Hydroxymethyl-7,8-dihydropterin diphosphate (R03503, EC 2.7.6.3). Catalysed by 2-amino-4-hydroxy-6-hydroxymethyldihydropteridine diphosphokinase: folK (HYI43_11405).
9. From the product of step 7: 6-(Hydroxymethyl)-7,8-dihydropterin => Dihydropteroate. 6-(Hydroxymethyl)-7,8-dihydropterin + 4-Aminobenzoate <=> Dihydropteroate + H2O (R03066, EC 2.5.1.15). Catalysed by dihydropteroate synthase: folP (HYI43_11415).
10. From the product of step 8: 6-Hydroxymethyl-7,8-dihydropterin diphosphate => Dihydropteroate. 6-Hydroxymethyl-7,8-dihydropterin diphosphate + 4-Aminobenzoate <=> Diphosphate + Dihydropteroate (R03067, EC 2.5.1.15). Catalysed by dihydropteroate synthase: folP.
11. Dihydropteroate => Dihydrofolate. ATP + Dihydropteroate + L-Glutamate <=> ADP + Orthophosphate + Dihydrofolate (R02237, EC 6.3.2.12, 6.3.2.17). Catalysed by dihydrofolate synthase / folylpolyglutamate synthase: HYI43_05855.
12. Dihydrofolate <=> Tetrahydrofolate. Tetrahydrofolate + NAD+ <=> Dihydrofolate + NADH + H+ (R00936, EC 1.5.1.3). Catalysed by dihydrofolate reductase: HYI43_06890. Alternatively: Tetrahydrofolate + NADP+ <=> Dihydrofolate + NADPH + H+ (R00939, EC 1.5.1.3). Catalysed by dihydrofolate reductase: HYI43_06890.

## Pyrimidine ribonucleotide biosynthesis, UMP => UDP/UTP,CDP/CTP (module M00052, complete in this genome)
1. UMP <=> UDP. ATP + UMP <=> ADP + UDP (R00158, EC 2.7.4.22). Catalysed by uridylate kinase: HYI43_07680.
2. UDP <=> UTP. ATP + UDP <=> ADP + UTP (R00156, EC 2.7.4.6). Catalysed by nucleoside-diphosphate kinase: ndk (HYI43_06715).
3. UTP => CTP. ATP + UTP + Ammonia <=> ADP + Orthophosphate + CTP (R00571, EC 6.3.4.2). Catalysed by CTP synthase: HYI43_04315. Alternatively: ATP + UTP + L-Glutamine + H2O <=> ADP + Orthophosphate + CTP + L-Glutamate (R00573, EC 6.3.4.2). Catalysed by CTP synthase: HYI43_04315.
4. CTP <=> CDP. ATP + CDP <=> ADP + CTP (R00570, EC 2.7.4.6). Catalysed by nucleoside-diphosphate kinase: ndk.

## Pantothenate biosynthesis, valine/L-aspartate => pantothenate (module M00119, complete in this genome)
1. L-Valine <=> 3-Methyl-2-oxobutanoic acid. L-Valine + 2-Oxoglutarate <=> 3-Methyl-2-oxobutanoic acid + L-Glutamate (R01214, EC 2.6.1.42). Catalysed by branched-chain amino acid aminotransferase: HYI43_10980.
2. 3-Methyl-2-oxobutanoic acid => 2-Dehydropantoate. 5,10-Methylenetetrahydrofolate + 3-Methyl-2-oxobutanoic acid + H2O <=> Tetrahydrofolate + 2-Dehydropantoate (R01226, EC 2.1.2.11). Catalysed by 3-methyl-2-oxobutanoate hydroxymethyltransferase: panB (HYI43_00670).
3. 2-Dehydropantoate => (R)-Pantoate. (R)-Pantoate + NADP+ <=> 2-Dehydropantoate + NADPH + H+ (R02472, EC 1.1.1.169). Catalysed by 2-dehydropantoate 2-reductase: HYI43_00665.
4. New starting compound: L-Aspartate => beta-Alanine. L-Aspartate <=> beta-Alanine + CO2 (R00489, EC 4.1.1.11). Catalysed by aspartate 1-decarboxylase: HYI43_00680.
5. (R)-Pantoate + beta-Alanine => Pantothenate. ATP + (R)-Pantoate + beta-Alanine <=> AMP + Diphosphate + Pantothenate (R02473, EC 6.3.2.1). Catalysed by pantoate--beta-alanine ligase: HYI43_00675.

## Coenzyme A biosynthesis, pantothenate => CoA (module M00120, complete in this genome)
1. Pantothenate => D-4'-Phosphopantothenate. ATP + Pantothenate <=> ADP + D-4'-Phosphopantothenate (R03018, EC 2.7.1.33). Catalysed by type II pantothenate kinase: coaW (HYI43_04300).
2. D-4'-Phosphopantothenate => (R)-4'-Phosphopantothenoyl-L-cysteine. CTP + D-4'-Phosphopantothenate + L-Cysteine <=> CMP + Diphosphate + (R)-4'-Phosphopantothenoyl-L-cysteine (R04231, EC 6.3.2.5). Catalysed by phosphopantothenoylcysteine decarboxylase / phosphopantothenate---cysteine ligase: coaBC (HYI43_07915).
3. (R)-4'-Phosphopantothenoyl-L-cysteine => Pantetheine 4'-phosphate. (R)-4'-Phosphopantothenoyl-L-cysteine <=> Pantetheine 4'-phosphate + CO2 (R03269, EC 4.1.1.36). Catalysed by phosphopantothenoylcysteine decarboxylase / phosphopantothenate---cysteine ligase: coaBC.
4. Pantetheine 4'-phosphate => Dephospho-CoA. ATP + Pantetheine 4'-phosphate <=> Diphosphate + Dephospho-CoA (R03035, EC 2.7.7.3). Catalysed by pantetheine-phosphate adenylyltransferase: coaD (HYI43_08590).
5. Dephospho-CoA => CoA. ATP + Dephospho-CoA <=> ADP + CoA (R00130, EC 2.7.1.24). Catalysed by dephospho-CoA kinase: HYI43_05725.

## Molybdenum cofactor biosynthesis, GTP => molybdenum cofactor (module M00880, complete in this genome)
1. GTP => (8S)-3',8-Cyclo-7,8-dihydroguanosine 5'-triphosphate. GTP + S-Adenosyl-L-methionine + Reduced acceptor <=> (8S)-3',8-Cyclo-7,8-dihydroguanosine 5'-triphosphate + 5'-Deoxyadenosine + L-Methionine + Acceptor (R09394, EC 4.1.99.22). Catalysed by GTP 3',8-cyclase: moaA (HYI43_03700).
2. (8S)-3',8-Cyclo-7,8-dihydroguanosine 5'-triphosphate => Precursor Z. (8S)-3',8-Cyclo-7,8-dihydroguanosine 5'-triphosphate + H2O <=> Precursor Z + Diphosphate (R11372, EC 4.6.1.17). Catalysed by cyclic pyranopterin monophosphate synthase: moaC (HYI43_03670).
3. Precursor Z => Molybdopterin. Precursor Z + 2 Thiocarboxy-[sulfur-carrier protein] <=> Molybdopterin + 2 Sulfur-carrier protein (R09395, EC 2.8.1.12). Catalysed by molybdopterin synthase catalytic subunit: HYI43_03685.
4. Molybdopterin => Adenylated molybdopterin. ATP + Molybdopterin <=> Diphosphate + Adenylated molybdopterin (R09726, EC 2.7.7.75). Catalysed by molybdopterin adenylyltransferase: HYI43_03665.
5. Adenylated molybdopterin => Molybdoenzyme molybdenum cofactor. Adenylated molybdopterin + Molybdate <=> Molybdoenzyme molybdenum cofactor + AMP + H2O (R09735, EC 2.10.1.1). Catalysed by molybdopterin molybdotransferase: HYI43_03675.

## Adenine ribonucleotide biosynthesis, IMP => ADP,ATP (module M00049, complete in this genome)
1. IMP => N6-(1,2-Dicarboxyethyl)-AMP. GTP + IMP + L-Aspartate <=> GDP + Orthophosphate + N6-(1,2-Dicarboxyethyl)-AMP (R01135, EC 6.3.4.4). Catalysed by adenylosuccinate synthase: HYI43_00080.
2. N6-(1,2-Dicarboxyethyl)-AMP => AMP. N6-(1,2-Dicarboxyethyl)-AMP <=> Fumarate + AMP (R01083, EC 4.3.2.2). Catalysed by adenylosuccinate lyase: purB (HYI43_04915).
3. AMP => ADP. ATP + AMP <=> 2 ADP (R00127, EC 2.7.4.3). Catalysed by adenylate kinase: HYI43_03895.
4. ADP => ATP. ATP + NDP <=> ADP + Nucleoside triphosphate (R00331, EC 2.7.4.6). Catalysed by nucleoside-diphosphate kinase: ndk.

## C1-unit interconversion, prokaryotes (module M00140, complete in this genome)
1. Tetrahydrofolate => 5,10-Methylenetetrahydrofolate. 5,10-Methylenetetrahydrofolate + Glycine + H2O <=> Tetrahydrofolate + L-Serine (R00945, EC 2.1.2.1). Catalysed by glycine hydroxymethyltransferase: HYI43_04385.
2. 5,10-Methylenetetrahydrofolate <=> 5,10-Methenyltetrahydrofolate. 5,10-Methylenetetrahydrofolate + NADP+ <=> 5,10-Methenyltetrahydrofolate + NADPH (R01220, EC 1.5.1.5). Catalysed by methylenetetrahydrofolate dehydrogenase (NADP+) / methenyltetrahydrofolate cyclohydrolase: folD (HYI43_08890).
3. 5,10-Methenyltetrahydrofolate <=> 10-Formyltetrahydrofolate. 5,10-Methenyltetrahydrofolate + H2O <=> 10-Formyltetrahydrofolate + H+ (R01655, EC 3.5.4.9). Catalysed by methylenetetrahydrofolate dehydrogenase (NADP+) / methenyltetrahydrofolate cyclohydrolase: folD.
4. 10-Formyltetrahydrofolate => Tetrahydrofolate. Tetrahydrofolate + Formate + ATP <=> ADP + Orthophosphate + 10-Formyltetrahydrofolate (R00943, EC 6.3.4.3). Catalysed by formate--tetrahydrofolate ligase: HYI43_05510.

## Lipoic acid biosynthesis, animals and bacteria, octanoyl-ACP => dihydrolipoyl-H => dihydrolipoyl-E2 (module M00883, complete in this genome)
1. Octanoyl-[acp] => [Glycine cleavage system H]-N6-octanoyl-L-lysine. Octanoyl-[acp] + Glycine cleavage system H <=> [Glycine cleavage system H]-N6-octanoyl-L-lysine + Acyl-carrier protein (R12428, EC 2.3.1.181). Catalysed by lipoyl(octanoyl) transferase: HYI43_06440.
2. [Glycine cleavage system H]-N6-octanoyl-L-lysine => Dihydrolipoylprotein. [Glycine cleavage system H]-N6-octanoyl-L-lysine + [Fe-S] cluster scaffold protein carrying a [4Fe-4S]2+ cluster + 2 S-Adenosyl-L-methionine + 2 Reduced [2Fe-2S] ferredoxin + 8 H+ <=> Dihydrolipoylprotein + [Fe-S] cluster scaffold protein + 2 Hydrogen sulfide + 4 Fe2+ + 2 L-Methionine + 2 5'-Deoxyadenosine + 2 Oxidized [2Fe-2S] ferredoxin (R12424, EC 2.8.1.8). Catalysed by lipoyl synthase: lipA (HYI43_09495).
3. Dihydrolipoylprotein => Enzyme N6-(dihydrolipoyl)lysine. Dihydrolipoylprotein + Lipoyl-carrier protein E2 <=> Glycine cleavage system H + Enzyme N6-(dihydrolipoyl)lysine (R12432, EC 2.3.1.204). Catalysed by lipoyl-[GcvH]:protein N-lipoyltransferase: HYI43_10795.

## Pimeloyl-ACP biosynthesis, BioC-BioH pathway, malonyl-ACP => pimeloyl-ACP (module M00572, partly present)
1. Malonyl-[acyl-carrier protein] => Malonyl-[acp] methyl ester. Reaction R09543. No gene is listed for this step.
2. Malonyl-[acp] methyl ester => 3-Ketoglutaryl-[acp] methyl ester. Malonyl-[acp] methyl ester + Malonyl-[acyl-carrier protein] <=> 3-Ketoglutaryl-[acp] methyl ester + CO2 + Acyl-carrier protein (R10115, EC 2.3.1.179). Catalysed by 3-oxoacyl-[acyl-carrier-protein] synthase II: fabF (HYI43_09225).
3. 3-Ketoglutaryl-[acp] methyl ester => 3-Hydroxyglutaryl-[acp] methyl ester. 3-Ketoglutaryl-[acp] methyl ester + NADPH + H+ <=> 3-Hydroxyglutaryl-[acp] methyl ester + NADP+ (R10116, EC 1.1.1.100). Catalysed by 3-oxoacyl-[acyl-carrier protein] reductase: HYI43_01860, HYI43_07570, fabG (HYI43_07815).
4. 3-Hydroxyglutaryl-[acp] methyl ester => Enoylglutaryl-[acp] methyl ester. 3-Hydroxyglutaryl-[acp] methyl ester <=> Enoylglutaryl-[acp] methyl ester + H2O (R10117, EC 4.2.1.59). Catalysed by 3-hydroxyacyl-[acyl-carrier-protein] dehydratase: fabZ (HYI43_04455).
5. Enoylglutaryl-[acp] methyl ester => Glutaryl-[acp] methyl ester. Enoylglutaryl-[acp] methyl ester + NADPH + H+ <=> Glutaryl-[acp] methyl ester + NADP+ (R10118, EC 1.3.1.10). Catalysed by enoyl-[acyl-carrier protein] reductase I: fabI (HYI43_09110).
6. Glutaryl-[acp] methyl ester => 3-Ketopimeloyl-[acp] methyl ester. Glutaryl-[acp] methyl ester + Malonyl-[acyl-carrier protein] <=> 3-Ketopimeloyl-[acp] methyl ester + CO2 + Acyl-carrier protein (R10119, EC 2.3.1.179). Catalysed by 3-oxoacyl-[acyl-carrier-protein] synthase II: fabF.
7. 3-Ketopimeloyl-[acp] methyl ester => 3-Hydroxypimeloyl-[acp] methyl ester. 3-Ketopimeloyl-[acp] methyl ester + NADPH + H+ <=> 3-Hydroxypimeloyl-[acp] methyl ester + NADP+ (R10120, EC 1.1.1.100). Catalysed by 3-oxoacyl-[acyl-carrier protein] reductase: HYI43_01860, HYI43_07570, fabG.
8. 3-Hydroxypimeloyl-[acp] methyl ester => Enoylpimeloyl-[acp] methyl ester. 3-Hydroxypimeloyl-[acp] methyl ester <=> Enoylpimeloyl-[acp] methyl ester + H2O (R10121, EC 4.2.1.59). Catalysed by 3-hydroxyacyl-[acyl-carrier-protein] dehydratase: fabZ.
9. Enoylpimeloyl-[acp] methyl ester => Pimeloyl-[acyl-carrier protein] methyl ester. Enoylpimeloyl-[acp] methyl ester + NADPH + H+ <=> Pimeloyl-[acyl-carrier protein] methyl ester + NADP+ (R10122, EC 1.3.1.10). Catalysed by enoyl-[acyl-carrier protein] reductase I: fabI.
10. Pimeloyl-[acyl-carrier protein] methyl ester => Pimeloyl-[acyl-carrier protein]. Reaction R09725. No gene is listed for this step.

## Siroheme biosynthesis, glutamyl-tRNA => siroheme (module M00846, partly present)
1. L-Glutamyl-tRNA(Glu) => (S)-4-Amino-5-oxopentanoate. L-Glutamyl-tRNA(Glu) + NADPH + H+ <=> (S)-4-Amino-5-oxopentanoate + tRNA(Glu) + NADP+ (R04109, EC 1.2.1.70). Catalysed by glutamyl-tRNA reductase: HYI43_05810.
2. (S)-4-Amino-5-oxopentanoate => 5-Aminolevulinate. 5-Aminolevulinate <=> (S)-4-Amino-5-oxopentanoate (R02272, EC 5.4.3.8). Catalysed by glutamate-1-semialdehyde 2,1-aminomutase: HYI43_05145, hemL (HYI43_05835).
3. 5-Aminolevulinate => Porphobilinogen. 2 5-Aminolevulinate <=> Porphobilinogen + 2 H2O (R00036, EC 4.2.1.24). Catalysed by porphobilinogen synthase: hemB (HYI43_05830).
4. Porphobilinogen => Hydroxymethylbilane. 4 Porphobilinogen + H2O <=> Hydroxymethylbilane + 4 Ammonia (R00084, EC 2.5.1.61). Catalysed by hydroxymethylbilane synthase: hemC (HYI43_05820).
5. Hydroxymethylbilane => Uroporphyrinogen III. Hydroxymethylbilane <=> Uroporphyrinogen III + H2O (R03165, EC 4.2.1.75). Catalysed by uroporphyrinogen-III synthase: HYI43_05825.
6. Uroporphyrinogen III => Precorrin 2. 2 S-Adenosyl-L-methionine + Uroporphyrinogen III <=> 2 S-Adenosyl-L-homocysteine + Precorrin 2 (R03194, EC 2.1.1.107). Catalysed by uroporphyrin-III C-methyltransferase: cobA (HYI43_01910), cobA (HYI43_03075).
7. Precorrin 2 => Sirohydrochlorin. Precorrin 2 + NAD+ <=> Sirohydrochlorin + NADH + H+ (R03947, EC 1.3.1.76). Catalysed by precorrin-2 dehydrogenase: HYI43_01915.
8. Sirohydrochlorin => Siroheme. Reaction R02864. No gene is listed for this step.

## Thiamine biosynthesis, prokaryotes, AIR (+ DXP/glycine) => TMP/TPP (module M00895, partly present)
1. Sulfur-carrier protein => Adenylyl-[sulfur-carrier protein]. Sulfur-carrier protein + ATP <=> Adenylyl-[sulfur-carrier protein] + Diphosphate (R07459, EC 2.7.7.73). Catalysed by sulfur carrier protein ThiS adenylyltransferase: HYI43_02615.
2. Adenylyl-[sulfur-carrier protein] => Thiocarboxy-[sulfur-carrier protein]. [Enzyme]-S-sulfanylcysteine + Adenylyl-[sulfur-carrier protein] + Reduced acceptor <=> AMP + Thiocarboxy-[sulfur-carrier protein] + [Enzyme]-cysteine + Acceptor (R07461, EC 2.8.1.4). Catalysed by tRNA uracil 4-sulfurtransferase: thiI (HYI43_05595).
3. New starting compound: Glycine => Iminoglycine. Glycine + Oxygen <=> Iminoglycine + Hydrogen peroxide (R07463, EC 1.4.3.19). Catalysed by glycine oxidase: thiO (HYI43_02630).
4. 1-Deoxy-D-xylulose 5-phosphate + Iminoglycine + Thiocarboxy-[sulfur-carrier protein] => 2-[(2R,5Z)-2-Carboxy-4-methylthiazol-5(2H)-ylidene]ethyl phosphate. 1-Deoxy-D-xylulose 5-phosphate + Iminoglycine + Thiocarboxy-[sulfur-carrier protein] <=> 2-[(2R,5Z)-2-Carboxy-4-methylthiazol-5(2H)-ylidene]ethyl phosphate + Sulfur-carrier protein + 2 H2O (R10247, EC 2.8.1.10). Catalysed by thiazole synthase: HYI43_02620.
5. 2-[(2R,5Z)-2-Carboxy-4-methylthiazol-5(2H)-ylidene]ethyl phosphate <=> 2-(2-Carboxy-4-methylthiazol-5-yl)ethyl phosphate (R09977, EC 5.3.99.10). Catalysed by thiazole tautomerase (transcriptional regulator TenI): HYI43_02635.
6. New starting compound: Aminoimidazole ribotide => 4-Amino-2-methyl-5-(phosphooxymethyl)pyrimidine. Reaction R03472. No gene is listed for this step.
7. 4-Amino-2-methyl-5-(phosphooxymethyl)pyrimidine => 4-Amino-5-hydroxymethyl-2-methylpyrimidine diphosphate. ATP + 4-Amino-2-methyl-5-(phosphooxymethyl)pyrimidine <=> ADP + 4-Amino-5-hydroxymethyl-2-methylpyrimidine diphosphate (R04509, EC 2.7.4.7). Catalysed by hydroxymethylpyrimidine/phosphomethylpyrimidine kinase: thiD (HYI43_04480).
8. 4-Amino-5-hydroxymethyl-2-methylpyrimidine diphosphate + 2-(2-Carboxy-4-methylthiazol-5-yl)ethyl phosphate => Thiamin monophosphate. 4-Amino-5-hydroxymethyl-2-methylpyrimidine diphosphate + 2-(2-Carboxy-4-methylthiazol-5-yl)ethyl phosphate <=> Thiamin monophosphate + Diphosphate + CO2 (R10712, EC 2.5.1.3). Catalysed by thiamine-phosphate pyrophosphorylase: HYI43_04490.
9. Thiamin monophosphate => Thiamin diphosphate. Reaction R00617. No gene is listed for this step.

## De novo pyrimidine biosynthesis, glutamine (+ PRPP) => UMP (module M00051, partly present)
1. L-Glutamine => Carbamoyl phosphate. 2 ATP + L-Glutamine + HCO3- + H2O <=> 2 ADP + Orthophosphate + L-Glutamate + Carbamoyl phosphate (R00575, EC 6.3.5.5). Catalysed by carbamoyl-phosphate synthase large subunit: carB (HYI43_07955); carbamoyl-phosphate synthase small subunit: carA (HYI43_07960).
2. Carbamoyl phosphate => N-Carbamoyl-L-aspartate. Carbamoyl phosphate + L-Aspartate <=> Orthophosphate + N-Carbamoyl-L-aspartate (R01397, EC 2.1.3.2). Catalysed by aspartate carbamoyltransferase catalytic subunit: HYI43_07970.
3. N-Carbamoyl-L-aspartate => (S)-Dihydroorotate. (S)-Dihydroorotate + H2O <=> N-Carbamoyl-L-aspartate (R01993, EC 3.5.2.3). Catalysed by dihydroorotase: HYI43_07965.
4. (S)-Dihydroorotate => Orotate. (S)-Dihydroorotate + Fumarate <=> Orotate + Succinate (R01867, EC 1.3.98.1). Catalysed by dihydroorotate dehydrogenase (fumarate): HYI43_02165.
5. Orotate + 5-Phospho-alpha-D-ribose 1-diphosphate => Orotidine 5'-phosphate. Orotidine 5'-phosphate + Diphosphate <=> Orotate + 5-Phospho-alpha-D-ribose 1-diphosphate (R01870, EC 2.4.2.10). Catalysed by orotate phosphoribosyltransferase: HYI43_07945.
6. Orotidine 5'-phosphate => UMP. Orotidine 5'-phosphate <=> UMP + CO2 (R00965, EC 4.1.1.23). Catalysed by orotidine-5'-phosphate decarboxylase: pyrF (HYI43_07950).

## Further reactions
L-Glutamate => L-Glutamyl-tRNA(Glu). tRNA(Glu) + L-Glutamate + ATP <=> L-Glutamyl-tRNA(Glu) + Diphosphate + AMP (R05578, EC 6.1.1.24). Catalysed by nondiscriminating glutamyl-tRNA synthetase: HYI43_11125.
2-Methoxy-6-all-trans-polyprenyl-1,4-benzoquinol => 5-Methoxy-2-methyl-3-(all-trans-polyprenyl)benzene-1,4-diol. S-Adenosyl-L-methionine + 2-Methoxy-6-all-trans-polyprenyl-1,4-benzoquinol <=> S-Adenosyl-L-homocysteine + 5-Methoxy-2-methyl-3-(all-trans-polyprenyl)benzene-1,4-diol (R09737, EC 2.1.1.201). Catalysed by demethylmenaquinone methyltransferase / 2-methoxy-6-polyprenyl-1,4-benzoquinol methylase: HYI43_06705.
Fe-coproporphyrin III => Heme. Fe-coproporphyrin III + 2 Hydrogen peroxide <=> Heme + 2 CO2 + 4 H2O (R11522, EC 1.3.98.5). Catalysed by hydrogen peroxide-dependent heme synthase: HYI43_10805.
Nicotinate D-ribonucleotide => Deamino-NAD+. ATP + Nicotinate D-ribonucleotide <=> Diphosphate + Deamino-NAD+ (R03005, EC 2.7.7.18). Catalysed by nicotinate-nucleotide adenylyltransferase: HYI43_06140.
Deamino-NAD+ => NAD+. ATP + Deamino-NAD+ + Ammonia <=> AMP + Diphosphate + NAD+ (R00189, EC 6.3.1.5). Catalysed by NAD+ synthase: nadE (HYI43_04900).
D-Fructose 6-phosphate => D-Mannose 6-phosphate. D-Mannose 6-phosphate <=> D-Fructose 6-phosphate (R00772, EC 5.3.1.8). Catalysed by mannose-6-phosphate isomerase: HYI43_04230.
D-Glucose 1-phosphate => UDP-glucose. UTP + D-Glucose 1-phosphate <=> Diphosphate + UDP-glucose (R00289, EC 2.7.7.9). Catalysed by UTP--glucose-1-phosphate uridylyltransferase: galU (HYI43_02690).
Thiamin monophosphate => Thiamine. Thiamin monophosphate + H2O <=> Thiamine + Orthophosphate (R02135, EC 3.1.3.1). Catalysed by alkaline phosphatase: HYI43_01810.
Thiamine => Thiamin diphosphate. ATP + Thiamine <=> AMP + Thiamin diphosphate (R00619, EC 2.7.6.2). Catalysed by thiamine pyrophosphokinase: HYI43_07860.
Dethiobiotin => Biotin. Dethiobiotin + Sulfur donor + 2 S-Adenosyl-L-methionine + 2 e- + 2 H+ <=> Biotin + 2 L-Methionine + 2 5'-Deoxyadenosine (R01078, EC 2.8.1.6). Catalysed by biotin synthase: bioB (HYI43_01065).
3-Aminopropanal => beta-Alanine. 3-Aminopropanal + NAD+ + H2O <=> beta-Alanine + NADH + H+ (R00904, EC 1.2.1.3). Catalysed by aldehyde dehydrogenase (NAD+): HYI43_02560, HYI43_04340.
[Lipoyl-carrier protein E2]-N6-octanoyl-L-lysine => Enzyme N6-(dihydrolipoyl)lysine. [Lipoyl-carrier protein E2]-N6-octanoyl-L-lysine + [Fe-S] cluster scaffold protein carrying a [4Fe-4S]2+ cluster + 2 S-Adenosyl-L-methionine + 2 Reduced [2Fe-2S] ferredoxin + 8 H+ <=> Enzyme N6-(dihydrolipoyl)lysine + [Fe-S] cluster scaffold protein + 2 Hydrogen sulfide + 4 Fe2+ + 2 L-Methionine + 2 5'-Deoxyadenosine + 2 Oxidized [2Fe-2S] ferredoxin (R12423, EC 2.8.1.8). Catalysed by lipoyl synthase: lipA.
D-Ribose 5-phosphate + D-Glyceraldehyde 3-phosphate + L-Glutamine => Pyridoxal phosphate. D-Ribose 5-phosphate + D-Glyceraldehyde 3-phosphate + L-Glutamine <=> Pyridoxal phosphate + L-Glutamate + 3 H2O + Orthophosphate (R10089, EC 4.3.3.6). Catalysed by pyridoxal 5'-phosphate synthase pdxS subunit: pdxS (HYI43_11170); pyridoxal 5'-phosphate synthase pdxT subunit: pdxT (HYI43_11165).
Chorismate => 4-Amino-4-deoxychorismate. Chorismate + L-Glutamine <=> 4-Amino-4-deoxychorismate + L-Glutamate (R01716, EC 2.6.1.85). Catalysed by para-aminobenzoate synthetase component II: HYI43_10120; para-aminobenzoate synthetase component I: HYI43_10115.
4-Amino-4-deoxychorismate => 4-Aminobenzoate. 4-Amino-4-deoxychorismate <=> 4-Aminobenzoate + Pyruvate (R05553, EC 4.1.3.38). Catalysed by 4-amino-4-deoxychorismate lyase: HYI43_10110.
Phylloquinone => Phylloquinol. Phylloquinone + NADH + H+ <=> Phylloquinol + NAD+ (R03816, EC 1.6.5.2). Catalysed by NAD(P)H dehydrogenase (quinone): HYI43_00720.
Heme => Heme O. Heme + H2O + trans,trans-Farnesyl diphosphate <=> Heme O + Diphosphate (R07411, EC 2.5.1.141). Catalysed by heme o synthase: HYI43_08630.
Heme O => Heme A. Heme O + H2O + 2 Acceptor <=> Heme A + 2 Reduced acceptor (R07412, EC 1.17.99.9). Catalysed by heme a synthase: HYI43_08635.
GTP => 7,8-Dihydroneopterin 3'-triphosphate. GTP + H2O <=> 7,8-Dihydroneopterin 3'-triphosphate + Formate (R00424, EC 3.5.4.16). Catalysed by GTP cyclohydrolase IB: HYI43_10910.
7,8-Dihydroneopterin 3'-triphosphate => 6-Pyruvoyltetrahydropterin. 7,8-Dihydroneopterin 3'-triphosphate <=> 6-Pyruvoyltetrahydropterin + Triphosphate (R04286, EC 4.2.3.12). Catalysed by 6-pyruvoyltetrahydropterin/6-carboxytetrahydropterin synthase: queD (HYI43_10130).
4-Methyl-5-(2-phosphooxyethyl)thiazole + 4-Amino-5-hydroxymethyl-2-methylpyrimidine diphosphate => Thiamin monophosphate. 4-Amino-5-hydroxymethyl-2-methylpyrimidine diphosphate + 4-Methyl-5-(2-phosphooxyethyl)thiazole <=> Diphosphate + Thiamin monophosphate (R03223, EC 2.5.1.3). Catalysed by thiamine-phosphate pyrophosphorylase: HYI43_04490.
Menaquinone => Menaquinol. Menaquinone + H+ + NADH <=> Menaquinol + NAD+ (R02964, EC 1.6.5.2). Catalysed by NAD(P)H dehydrogenase (quinone): HYI43_00720.
NAD+ => NADP+. ATP + NAD+ <=> ADP + NADP+ (R00104, EC 2.7.1.23). Catalysed by NAD+ kinase: HYI43_09130.
Dihydrofolate <=> Folate. Dihydrofolate + NAD+ <=> Folate + NADH + H+ (R02235, EC 1.5.1.3). Catalysed by dihydrofolate reductase: HYI43_06890.
Folate => Tetrahydrofolate. Tetrahydrofolate + 2 NAD+ <=> Folate + 2 NADH + 2 H+ (R00937, EC 1.5.1.3). Catalysed by dihydrofolate reductase: HYI43_06890.
Tetrahydrofolate <=> THF-L-glutamate. ATP + Tetrahydrofolate + L-Glutamate <=> ADP + Orthophosphate + THF-L-glutamate (R00942, EC 6.3.2.17). Catalysed by dihydrofolate synthase / folylpolyglutamate synthase: HYI43_05855.
Folate => Tetrahydrofolate. Tetrahydrofolate + 2 NADP+ <=> Folate + 2 NADPH + 2 H+ (R00940, EC 1.5.1.3). Catalysed by dihydrofolate reductase: HYI43_06890.
Dihydrofolate <=> Folate. Dihydrofolate + NADP+ <=> Folate + NADPH + H+ (R02236, EC 1.5.1.3). Catalysed by dihydrofolate reductase: HYI43_06890.
Thiamine => 5-(2-Hydroxyethyl)-4-methylthiazole + 4-Amino-5-hydroxymethyl-2-methylpyrimidine. Thiamine + H2O <=> 4-Amino-5-hydroxymethyl-2-methylpyrimidine + 5-(2-Hydroxyethyl)-4-methylthiazole + H+ (R02133, EC 3.5.99.2). Catalysed by thiaminase (transcriptional activator TenA): tenA (HYI43_04475).
4-Amino-5-hydroxymethyl-2-methylpyrimidine => 4-Amino-2-methyl-5-(phosphooxymethyl)pyrimidine. ATP + 4-Amino-5-hydroxymethyl-2-methylpyrimidine <=> ADP + 4-Amino-2-methyl-5-(phosphooxymethyl)pyrimidine (R03471, EC 2.7.1.49). Catalysed by hydroxymethylpyrimidine/phosphomethylpyrimidine kinase: thiD.
5-(2-Hydroxyethyl)-4-methylthiazole => 4-Methyl-5-(2-phosphooxyethyl)thiazole. ATP + 5-(2-Hydroxyethyl)-4-methylthiazole <=> ADP + 4-Methyl-5-(2-phosphooxyethyl)thiazole (R04448, EC 2.7.1.50). Catalysed by hydroxyethylthiazole kinase: thiM (HYI43_04485).
Enzyme N6-(dihydrolipoyl)lysine <=> Enzyme N6-(lipoyl)lysine. Enzyme N6-(dihydrolipoyl)lysine + NAD+ <=> Enzyme N6-(lipoyl)lysine + NADH + H+ (R07618, EC 1.8.1.4). Catalysed by dihydrolipoyl dehydrogenase: lpdA (HYI43_00860), lpdA (HYI43_06505), lpdA (HYI43_08735).
Pyridoxal <=> Pyridoxal phosphate. ATP + Pyridoxal <=> ADP + Pyridoxal phosphate (R00174, EC 2.7.1.35). Catalysed by pyridoxine kinase: thiD (HYI43_10840).
L-Methionine => S-Adenosyl-L-methionine. Orthophosphate + Diphosphate + S-Adenosyl-L-methionine <=> ATP + L-Methionine + H2O (R00177, EC 2.5.1.6). Catalysed by S-adenosylmethionine synthetase: HYI43_05255.
Nicotinate => Nicotinate D-ribonucleotide. Nicotinate D-ribonucleotide + Diphosphate + ADP + Orthophosphate <=> Nicotinate + 5-Phospho-alpha-D-ribose 1-diphosphate + ATP + H2O + H+ (R01724, EC 6.3.4.21). Catalysed by nicotinate phosphoribosyltransferase: HYI43_04895.
Pyridoxine <=> Pyridoxine phosphate. ATP + Pyridoxine <=> ADP + Pyridoxine phosphate (R01909, EC 2.7.1.35). Catalysed by pyridoxine kinase: thiD.
L-Cysteine => [Enzyme]-S-sulfanylcysteine. [Enzyme]-cysteine + L-Cysteine <=> [Enzyme]-S-sulfanylcysteine + L-Alanine (R07460, EC 2.8.1.7). Catalysed by cysteine desulfurase: HYI43_05590, HYI43_06020.
Octanoic acid => [Lipoyl-carrier protein E2]-N6-octanoyl-L-lysine. ATP + Octanoic acid + Lipoyl-carrier protein E2 <=> [Lipoyl-carrier protein E2]-N6-octanoyl-L-lysine + AMP + Diphosphate (R12429, EC 6.3.1.20). Catalysed by lipoate---protein ligase: HYI43_01035, HYI43_09035.
7,8-Dihydrobiopterin => Tetrahydrobiopterin. Tetrahydrobiopterin + NADP+ <=> 7,8-Dihydrobiopterin + NADPH + H+ (R11765, EC 1.5.1.3). Catalysed by dihydrofolate reductase: HYI43_06890.
THF-polyglutamate <=> THF-polyglutamate. ATP + THF-polyglutamate(n) + L-Glutamate <=> ADP + Orthophosphate + THF-polyglutamate(n+1) (R04241, EC 6.3.2.17). Catalysed by dihydrofolate synthase / folylpolyglutamate synthase: HYI43_05855.

## Modules complete in this genome
Riboflavin biosynthesis, plants and bacteria, GTP => riboflavin/FMN/FAD (M00125)
Tetrahydrofolate biosynthesis, GTP => THF (M00126)
Adenine ribonucleotide biosynthesis, IMP => ADP,ATP (M00049)
Pyrimidine ribonucleotide biosynthesis, UMP => UDP/UTP,CDP/CTP (M00052)
C1-unit interconversion, prokaryotes (M00140)
Menaquinone biosynthesis, chorismate (+ polyprenyl-PP) => menaquinol (M00116)
Pantothenate biosynthesis, valine/L-aspartate => pantothenate (M00119)
Coenzyme A biosynthesis, pantothenate => CoA (M00120)
Lipoic acid biosynthesis, animals and bacteria, octanoyl-ACP => dihydrolipoyl-H => dihydrolipoyl-E2 (M00883)
Molybdenum cofactor biosynthesis, GTP => molybdenum cofactor (M00880)
Pyridoxal phosphate biosynthesis, R5P + glyceraldehyde-3P + glutamine => pyridoxal-P (M00916)
